AGORA2 Escherichia coli KTE22: Methionine and cysteine metabolism
Organism: Escherichia coli KTE22
30 reactions and 41 genes.

1. homoserine O-succinyltransferase, EC 2.3.1.46
   L-homoserine + Succinyl-CoA => CoA + O-Succinyl-L-homoserine  (cytosol)
   Genes: 1169341.3.4131.peg
   MetaNetX MNXR3051

2. O-succinylhomoserine lyase reversible, EC 4.2.99.9
   L-cysteine + O-Succinyl-L-homoserine <=> L-cystathionine + H+ + Succinate  (cytosol)
   Genes: WP_000197200.1 or WEA_RS04575
   MetaNetX MNXR15065

3. cystathionine b-lyase, EC 4.4.1.8
   L-cystathionine + H2O => L-homocysteine + Ammonium + Pyruvate  (cytosol)
   Genes: WEA_RS09375 or WP_000763935.1
   MetaNetX MNXR93712

4. Adenosylhomocysteinase, EC 3.3.1.1
   S-Adenosyl-L-homocysteine + H2O <=> Adenosine + L-homocysteine  (cytosol)
   Genes: WEA_RS05120
   MetaNetX MNXR578

5. Cystathionine Beta-Synthase, EC 4.2.1.22
   L-homocysteine + L-serine => L-cystathionine + H2O  (cytosol)
   Genes: 1169341.3.2340_5.peg or 1169341.3.2346_5.peg
   Rhea 10115; KEGG R01290; MetaNetX MNXR97019

6. Methionine Synthase, EC 2.1.1.13
   5-Methyltetrahydrofolate + L-homocysteine => H+ + L-methionine + 5,6,7,8-Tetrahydrofolate  (cytosol)
   Genes: 1169341.3.4136.peg
   Rhea 11175; KEGG R00946; MetaNetX MNXR101481

7. Methionine Adenosyltransferase, EC 2.5.1.6
   ATP + H2O + L-methionine => S-Adenosyl-L-methionine + phosphate + Diphosphate  (cytosol)
   Genes: WEA_RS03350 or WEA_RS10075
   Rhea 21083; KEGG R00177; MetaNetX MNXR101407

8. Methyltransferase, EC 2.1.1.-
   5 Methyltetrahydropteroyltri L glutamate + S-Adenosyl-L-homocysteine + H+ <=> S-Adenosyl-L-methionine + Tetrahydropteroyltri L glutamate  (cytosol)
   Genes: WP_000153955.1 or WEA_RS05190
   MetaNetX MNXR29256

9. S-adenosyl-L-methionine:(S)-coclaurine-N-methyltransferase
   S-Adenosyl-L-methionine + (S)-Coclaurine <=> S-Adenosyl-L-homocysteine + H+ + (S)-N-Methylcoclaurine  (cytosol)
   Genes: WEA_RS17530 or WP_001286588.1

10. S-adenosylhomocysteine nucleosidase reversible, EC 3.2.2.9
   S-Adenosyl-L-homocysteine + H2O <=> Adenine + S-Ribosyl-L-homocysteine  (cytosol)
   Genes: WEA_RS00855 and WEA_RS00855
   MetaNetX MNXR579

11. S-ribosylhomocysteine cleavage enzyme, EC 4.4.1.21
   S-Ribosyl-L-homocysteine => 4,5-dihydroxy-2,3-pentanedione + L-homocysteine  (cytosol)
   Genes: WP_001130211.1 or WEA_RS11385
   MetaNetX MNXR4623

12. 5 methyltetrahydropteroyltriglutamate homocysteine S methyltransferase, EC 2.1.1.14
   5 Methyltetrahydropteroyltri L glutamate + L-homocysteine => L-methionine + Tetrahydropteroyltri L glutamate  (cytosol)
   Genes: 1169341.3.3927_18.peg
   MetaNetX MNXR7613

13. methionine g lyase, EC 4.4.1.11
   H2O + L-methionine => 2-Oxobutanoate + Methanethiol + Ammonium  (cytosol)
   Genes: WEA_RS15765
   MetaNetX MNXR83302

14. O-succinylhomoserine lyase (elimination), reversible, EC 4.2.99.9
   H2O + O-Succinyl-L-homoserine <=> 2-Oxobutanoate + H+ + Ammonium + Succinate  (cytosol)
   Genes: WEA_RS04575 or WP_000197200.1
   MetaNetX MNXR84197

15. L-methionine methanethiol-lyase
   L-methionine <=> 2-Aminobut-2-enoate + Methanethiol  (cytosol)
   Genes: WEA_RS15765

16. L-methionine-S-oxide reductase, reversible, EC 1.8.4.13, 1.8.4.14
   L-Methionine Sulfoxide + Reduced thioredoxin <=> H2O + L-methionine + Oxidized thioredoxin  (cytosol)
   Genes: WEA_RS02665
   MetaNetX MNXR83306

17. cysteine synthase (Thiosulfate), EC 2.5.1.47
   O-Acetyl-L-serine + Reduced thioredoxin + thiosulfate(2-) <=> Acetate + L-cysteine + H+ + Sulfite + Oxidized thioredoxin  (cytosol)
   Genes: WEA_RS12745
   MetaNetX MNXR82091

18. Cysteine Desulfhydrase, EC 4.4.1.1
   L-cysteine + H2O => Hydrogen sulfide + Ammonium + Pyruvate  (cytosol)
   Genes: WP_000763935.1 or WEA_RS09375
   MetaNetX MNXR82085

19. cysteine synthase, EC 2.5.1.47
   O-Acetyl-L-serine + Hydrogen sulfide => Acetate + L-cysteine + H+  (cytosol)
   Genes: 1169341.3.2340_5.peg or 1169341.3.2346_5.peg
   MetaNetX MNXR30965

20. Cysteine Transaminase, EC 2.6.1.1, 2.6.1.3
   2-Oxoglutarate + L-cysteine <=> L-glutamate + 3-mercaptopyruvate  (cytosol)
   Genes: WP_000612051.1
   KEGG R00896; MetaNetX MNXR96990

21. 2-keto-4-methylthiobutyrate transamination, EC 2.6.1.5, 2.6.1.57
   2-keto-4-methylthiobutyrate + L-glutamate => 2-Oxoglutarate + L-methionine  (cytosol)
   Genes: WEA_RS22000
   KEGG R07396; MetaNetX MNXR95923

22. 3-Mercaptopyruvate:Cyanide Sulfurtransferase, EC 2.8.1.2
   3-mercaptopyruvate + Sulfite => Pyruvate + thiosulfate(2-)  (cytosol)
   Genes: WEA_RS21270 or WP_000951218.1
   Rhea 21743; KEGG R03105

23. 3-sulfolactate bisulfite-lyase
   3-Sulfolactate <=> H+ + Pyruvate + Sulfite  (cytosol)
   Genes: WEA_RS17025 or WP_001237802.1

24. 3-Mercaptolactate:NAD+ Oxidoreductase, EC 1.1.1.27
   3-Mercaptolactate + NAD+ <=> H+ + 3-mercaptopyruvate + NADH  (cytosol)
   Genes: WEA_RS06390
   MetaNetX MNXR69411

25. 3-Mercaptopyruvate Sulfurtransferase, EC 2.8.1.2
   hydrogen cyanide + 3-mercaptopyruvate => H+ + Pyruvate + thiocyanate  (cytosol)
   Genes: WEA_RS21270 or WP_000951218.1
   KEGG R03106; MetaNetX MNXR101422

26. O-Acetyl-L-homoserine succinate-lyase (adding cysteine), EC 2.5.1.48
   O-Acetyl-L-homoserine + L-cysteine => Acetate + L-cystathionine + H+  (cytosol)
   Genes: 1169341.3.4058.peg
   MetaNetX MNXR79604

27. S-adenosyl-L-methionine:S-adenosyl-L-methionine 3-amino-3-carboxypropyltransferase
   3 S-Adenosyl-L-methionine <=> 3 5-Methylthioadenosine + 4 H+ + Nicotianamine  (cytosol)
   Genes: WEA_RS12745

28. RE3009C
   Phosphoadenosine phosphosulfate + Reduced thioredoxin => 2 H+ + adenosine 3,5-bismonophosphate(4-) + Sulfite + Oxidized thioredoxin  (cytosol)
   Genes: (unknown gene and WEA_RS11035) or (WP_000213028.1 or WP_000534662.1 or WP_000526507.1)
   MetaNetX MNXR83571

29. Serine acetyltransferase (EC 2.3.1.30)
   Acetyl-CoA + L-serine => O-Acetyl-L-serine + CoA  (cytosol)
   Genes: 1169341.3.131_4.peg or 1169341.3.3686_1.peg
   MetaNetX MNXR4808

30. L-Serine Ammonia-Lyase Ec:4.3.1.17
   L-serine => Ammonium + Pyruvate  (cytosol)
   Genes: WP_000624295.1 or WP_000622122.1 or ((WEA_RS10855 or WEA_RS16265 or WEA_RS08815) and (WEA_RS08815 or WEA_RS16265 or WEA_RS10855))
   MetaNetX MNXR84190